# beta-Lactam resistance - Mannheimia haemolytica D153
KEGG pathway mhae01501
Organism: Mannheimia haemolytica D153 (Prokaryotes > Bacteria > other Gammaproteobacteria > Mannheimia)
The steps and any description are KEGG's general ones. This genome's genes are matched to them by orthology.
Class: Human Diseases > Drug resistance: antimicrobial

[Interactions and regulation (reference wiring, genes placed by orthology)]
beta-Lactam antibiotics inhibits mrcA, F382_08350 [mrdA], F382_05505 [ftsI] and the complex of F382_01890 [acrB] + F382_01895 [acrA].
beta-Lactam antibiotics indirectly activates F382_11155 [ampG] and oppB group (oppB, oppD, F382_10495 [oppA], F382_04815 [oppC], F382_04820 [oppF], F382_12590 [oppF]).
oppB group indirectly activates F382_11805 [nagZ].
F382_11155 [ampG] indirectly activates F382_11805 [nagZ].
F382_01900 [acrR] represses expression of F382_01895 [acrA] and F382_01890 [acrB].

[Genes]
F382_11155: hypothetical protein [K08218]
F382_11805: beta-hexosaminidase [K01207; EC 3.2.1.52]
F382_10495: ABC transporter substrate-binding protein [K15580]
oppB (F382_04810): peptide ABC transporter permease [K15581]
F382_04815: peptide ABC transporter permease [K15582]
oppD (F382_12585): peptide ABC transporter ATP-binding protein [K15583]
F382_04820: peptide ABC transporter ATPase [K10823, K15583]
F382_12590: peptide ABC transporter ATP-binding protein [K10823]
F382_01900: AcrR family transcriptional regulator [K18136]
F382_01895: membrane protein [K03585]
F382_01890: transporter [K18138]
mrcA (F382_04325): penicillin-binding protein 1a [K05366; EC 2.4.99.28, 3.4.16.4]
F382_08350: penicillin-binding protein 2 [K05515; EC 3.4.16.4]
F382_05505: cell division protein FtsI [K03587; EC 3.4.16.4]
